A KEGG organism pathway
Organism: Sulfitobacter sp. TCYB15 (Prokaryotes > Bacteria > Alphaproteobacteria > Sulfitobacter)
Projected from a reference pathway through KEGG orthologs, so not all of it need apply to this organism.
Only part of this genome's gene assignments is listed here.

Reaction sequence 1
(1) D-Fructose 6-phosphate => D-Glucosamine 6-phosphate. L-Glutamine + D-Fructose 6-phosphate <=> L-Glutamate + D-Glucosamine 6-phosphate (R00768, EC 2.6.1.16). Catalysed by glutamine---fructose-6-phosphate transaminase (isomerizing): glmS (ABM428_10990).
(2) D-Glucosamine 6-phosphate => alpha-D-Glucosamine 1-phosphate. alpha-D-Glucosamine 1-phosphate <=> D-Glucosamine 6-phosphate (R02060, EC 5.4.2.10). Catalysed by phosphoglucosamine mutase: glmM (ABM428_11445).
(3) alpha-D-Glucosamine 1-phosphate => N-Acetyl-alpha-D-glucosamine 1-phosphate. Acetyl-CoA + alpha-D-Glucosamine 1-phosphate <=> CoA + N-Acetyl-alpha-D-glucosamine 1-phosphate (R05332, EC 2.3.1.157). Catalysed by bifunctional UDP-N-acetylglucosamine pyrophosphorylase / glucosamine-1-phosphate N-acetyltransferase: glmU (ABM428_10985).
(4) N-Acetyl-alpha-D-glucosamine 1-phosphate => UDP-N-acetyl-alpha-D-glucosamine. UTP + N-Acetyl-alpha-D-glucosamine 1-phosphate <=> Diphosphate + UDP-N-acetyl-alpha-D-glucosamine (R00416, EC 2.7.7.23). Catalysed by bifunctional UDP-N-acetylglucosamine pyrophosphorylase / glucosamine-1-phosphate N-acetyltransferase: glmU.
(5) UDP-N-acetyl-alpha-D-glucosamine => UDP-N-acetyl-3-(1-carboxyvinyl)-D-glucosamine. Phosphoenolpyruvate + UDP-N-acetyl-alpha-D-glucosamine <=> UDP-N-acetyl-3-(1-carboxyvinyl)-D-glucosamine + Orthophosphate (R00660, EC 2.5.1.7). Catalysed by UDP-N-acetylglucosamine 1-carboxyvinyltransferase: murA (ABM428_05050).
(6) UDP-N-acetyl-3-(1-carboxyvinyl)-D-glucosamine => UDP-N-acetylmuramate. UDP-N-acetylmuramate + NAD+ <=> UDP-N-acetyl-3-(1-carboxyvinyl)-D-glucosamine + NADH + H+ (R03191, EC 1.3.1.98). Catalysed by UDP-N-acetylmuramate dehydrogenase: murB (ABM428_11230). Alternatively: UDP-N-acetylmuramate + NADP+ <=> UDP-N-acetyl-3-(1-carboxyvinyl)-D-glucosamine + NADPH + H+ (R03192, EC 1.3.1.98). Catalysed by UDP-N-acetylmuramate dehydrogenase: murB.

Reaction sequence 2
(1) D-Glucose 1-phosphate => dTDP-glucose. dTTP + D-Glucose 1-phosphate <=> Diphosphate + dTDP-glucose (R02328, EC 2.7.7.24). Catalysed by glucose-1-phosphate thymidylyltransferase: rfbA (ABM428_17485).
(2) dTDP-glucose => dTDP-4-oxo-6-deoxy-D-glucose. dTDP-glucose <=> dTDP-4-oxo-6-deoxy-D-glucose + H2O (R06513, EC 4.2.1.46). Catalysed by dTDP-glucose 4,6-dehydratase: rfbB (ABM428_17495).
(3) dTDP-4-oxo-6-deoxy-D-glucose <=> dTDP-4-dehydro-beta-L-rhamnose (R06514, EC 5.1.3.13). Catalysed by dTDP-4-dehydrorhamnose 3,5-epimerase: rfbC (ABM428_17500).
(4) dTDP-4-dehydro-beta-L-rhamnose => dTDP-L-rhamnose. dTDP-L-rhamnose + NADP+ <=> dTDP-4-dehydro-beta-L-rhamnose + NADPH + H+ (R02777, EC 1.1.1.133). Catalysed by dTDP-4-dehydrorhamnose reductase: rfbD (ABM428_17490).

Reaction sequence 3 (genes listed for only part of it)
(1) UDP-N-acetyl-alpha-D-glucosamine => UDP-N-acetyl-2-amino-2-deoxy-D-glucuronate. UDP-N-acetyl-alpha-D-glucosamine + 2 NAD+ + H2O <=> UDP-N-acetyl-2-amino-2-deoxy-D-glucuronate + 2 NADH + 2 H+ (R00421, EC 1.1.1.136). Catalysed by UDP-N-acetyl-D-glucosamine/UDP-N-acetyl-D-galactosamine dehydrogenase: tviB (ABM428_17475).
(2) UDP-N-acetyl-2-amino-2-deoxy-D-glucuronate <=> UDP-N-acetyl-D-galactosaminuronic acid. Reaction R08706.
(3) From the substrate of step 1: UDP-N-acetyl-alpha-D-glucosamine <=> UDP-N-acetyl-D-galactosamine. Reaction R00418.
(4) UDP-N-acetyl-D-galactosamine => UDP-N-acetyl-D-galactosaminuronic acid. UDP-N-acetyl-D-galactosamine + 2 NAD+ + H2O <=> UDP-N-acetyl-D-galactosaminuronic acid + 2 NADH + 2 H+ (R06894, EC 1.1.1.-). Catalysed by UDP-N-acetyl-D-glucosamine/UDP-N-acetyl-D-galactosamine dehydrogenase: tviB.

Further reactions
* GDP-mannose => GDP-4-dehydro-6-deoxy-D-mannose. GDP-mannose <=> GDP-4-dehydro-6-deoxy-D-mannose + H2O (R00888, EC 4.2.1.47). Catalysed by GDPmannose 4,6-dehydratase: gmd (ABM428_14240).
* D-Arabinose 5-phosphate => 3-Deoxy-D-manno-octulosonate 8-phosphate. 3-Deoxy-D-manno-octulosonate 8-phosphate + Orthophosphate <=> Phosphoenolpyruvate + D-Arabinose 5-phosphate + H2O (R03254, EC 2.5.1.55). Catalysed by 2-dehydro-3-deoxyphosphooctonate aldolase (KDO 8-P synthase): kdsA (ABM428_12330).
* D-Glucose 1-phosphate => UDP-glucose. UTP + D-Glucose 1-phosphate <=> Diphosphate + UDP-glucose (R00289, EC 2.7.7.9). Catalysed by UTP--glucose-1-phosphate uridylyltransferase: galU (ABM428_01385), galU (ABM428_14535).
* UDP-glucose <=> UDP-alpha-D-galactose (R00291, EC 5.1.3.2). Catalysed by UDP-glucose 4-epimerase: galE (ABM428_01380).
* alpha-D-Glucose 6-phosphate <=> D-Fructose 6-phosphate (R13199, EC 5.3.1.9). Catalysed by glucose-6-phosphate isomerase: pgi (ABM428_10120).

This pathway is Biosynthesis of nucleotide sugars - Sulfitobacter sp. TCYB15.
KEGG pathway suly01250
Class: Pathway map

Modules complete in this genome
* dTDP-L-Rha biosynthesis, Glc-1P => dTDP-L-Rha (M00793)
* UDP-GlcNAc biosynthesis, prokaryotes, Fru-6P => UDP-GlcNAc (M00909)
* UDP-MurNAc biosynthesis, Fru-6P => UDP-MurNAc (M00995)
